A KEGG organism pathway
Organism: Streptococcus iniae ISET0901 (Prokaryotes > Bacteria > Bacilli > Streptococcus)
Derived from the reference map by orthology, which does not show that the pathway is active here.

Reactions
1-Hydroxymethylnaphthalene => 1-Naphthaldehyde. 1-Hydroxymethylnaphthalene + NAD+ <=> 1-Naphthaldehyde + NADH + H+ (R06917, EC 1.1.1.1). Catalysed by acetaldehyde dehydrogenase / alcohol dehydrogenase: DQ08_00360, DQ08_01095; alcohol dehydrogenase, propanol-preferring: adhP (DQ08_00605).
(2-Naphthyl)methanol => 2-Naphthaldehyde. (2-Naphthyl)methanol + NAD+ <=> 2-Naphthaldehyde + NADH + H+ (R06927, EC 1.1.1.1). Catalysed by acetaldehyde dehydrogenase / alcohol dehydrogenase: DQ08_00360, DQ08_01095; alcohol dehydrogenase, propanol-preferring: adhP.

Name of this pathway: Naphthalene degradation - Streptococcus iniae ISET0901
KEGG pathway siq00626
Class: Metabolism > Xenobiotics biodegradation and metabolism
